A KEGG organism pathway
Organism: Synechococcus sp. NIES-970 (Prokaryotes > Bacteria > Cyanobacteriota > Picosynechococcus)
The steps and any description are KEGG's general ones. This genome's genes are matched to them by orthology.
Only part of this genome's gene assignments is listed here.

Reaction sequence 1:
Step 1: CO2 + D-Ribulose 1,5-bisphosphate <=> 3-Phospho-D-glycerate. D-Ribulose 1,5-bisphosphate + CO2 + H2O <=> 2 3-Phospho-D-glycerate (R00024, EC 4.1.1.39). Catalysed by ribulose-bisphosphate carboxylase large chain: rbcL (NIES970_17830); ribulose-bisphosphate carboxylase small chain: rbcS (NIES970_17810).
Step 2: 3-Phospho-D-glycerate <=> 3-Phospho-D-glyceroyl phosphate. ATP + 3-Phospho-D-glycerate <=> ADP + 3-Phospho-D-glyceroyl phosphate (R01512, EC 2.7.2.3). Catalysed by phosphoglycerate kinase: pgk (NIES970_19540).
Step 3: 3-Phospho-D-glyceroyl phosphate <=> D-Glyceraldehyde 3-phosphate. D-Glyceraldehyde 3-phosphate + Orthophosphate + NAD+ <=> 3-Phospho-D-glyceroyl phosphate + NADH + H+ (R01061, EC 1.2.1.12, 1.2.1.59). Catalysed by glyceraldehyde 3-phosphate dehydrogenase (phosphorylating): gap_2 (NIES970_24250); glyceraldehyde-3-phosphate dehydrogenase (NAD(P)+) (phosphorylating): gap_1 (NIES970_00900). Alternatively: D-Glyceraldehyde 3-phosphate + Orthophosphate + NADP+ <=> 3-Phospho-D-glyceroyl phosphate + NADPH + H+ (R01063, EC 1.2.1.59). Catalysed by glyceraldehyde-3-phosphate dehydrogenase (NAD(P)+) (phosphorylating): gap_1.
Step 4: D-Glyceraldehyde 3-phosphate <=> Glycerone phosphate (R01015, EC 5.3.1.1). Catalysed by triosephosphate isomerase (TIM): tpiA (NIES970_06620).
Step 5: D-Glyceraldehyde 3-phosphate + Glycerone phosphate <=> D-Fructose 1,6-bisphosphate. D-Fructose 1,6-bisphosphate <=> Glycerone phosphate + D-Glyceraldehyde 3-phosphate (R01068, EC 4.1.2.13). Catalysed by fructose-bisphosphate aldolase, class II: fba (NIES970_14590); fructose-bisphosphate aldolase, class I: fbaB_2 (NIES970_26440).
Step 6: D-Fructose 1,6-bisphosphate <=> D-Fructose 6-phosphate. D-Fructose 1,6-bisphosphate + H2O <=> D-Fructose 6-phosphate + Orthophosphate (R00762, EC 3.1.3.11). Catalysed by fructose-1,6-bisphosphatase I: fbp (NIES970_03860); fructose-1,6-bisphosphatase II / sedoheptulose-1,7-bisphosphatase: NIES970_01140.
Step 7: D-Fructose 6-phosphate + D-Glyceraldehyde 3-phosphate <=> D-Erythrose 4-phosphate + D-Xylulose 5-phosphate (R01067, EC 2.2.1.1). Catalysed by transketolase: tkt (NIES970_09600).
Step 8: D-Erythrose 4-phosphate + Glycerone phosphate <=> Sedoheptulose 1,7-bisphosphate. Sedoheptulose 1,7-bisphosphate <=> Glycerone phosphate + D-Erythrose 4-phosphate (R01829, EC 4.1.2.13). Catalysed by fructose-bisphosphate aldolase, class II: fba; fructose-bisphosphate aldolase, class I: fbaB_2.
Step 9: From the product of step 7: D-Erythrose 4-phosphate + D-Fructose 6-phosphate <=> Sedoheptulose 7-phosphate + D-Glyceraldehyde 3-phosphate. Sedoheptulose 7-phosphate + D-Glyceraldehyde 3-phosphate <=> D-Erythrose 4-phosphate + D-Fructose 6-phosphate (R08575, EC 2.2.1.2). Catalysed by transaldolase: tal (NIES970_16910), talC (NIES970_21150).
Step 10: From the product of step 8: Sedoheptulose 1,7-bisphosphate <=> Sedoheptulose 7-phosphate. Sedoheptulose 1,7-bisphosphate + H2O <=> Sedoheptulose 7-phosphate + Orthophosphate (R01845, EC 3.1.3.11, 3.1.3.37). Catalysed by fructose-1,6-bisphosphatase II / sedoheptulose-1,7-bisphosphatase: NIES970_01140.
Step 11: Sedoheptulose 7-phosphate + D-Glyceraldehyde 3-phosphate <=> D-Ribose 5-phosphate + D-Xylulose 5-phosphate (R01641, EC 2.2.1.1). Catalysed by transketolase: tkt.
Step 12: D-Ribose 5-phosphate <=> D-Ribulose 5-phosphate (R01056, EC 5.3.1.6). Catalysed by ribose 5-phosphate isomerase A: rpiA (NIES970_13920).
Step 13: From the product of step 11: D-Xylulose 5-phosphate <=> D-Ribulose 5-phosphate. D-Ribulose 5-phosphate <=> D-Xylulose 5-phosphate (R01529, EC 5.1.3.1). Catalysed by ribulose-phosphate 3-epimerase: rpe (NIES970_03820).
Step 14: D-Ribulose 5-phosphate <=> D-Ribulose 1,5-bisphosphate. ATP + D-Ribulose 5-phosphate <=> ADP + D-Ribulose 1,5-bisphosphate (R01523, EC 2.7.1.19). Catalysed by phosphoribulokinase: prk_1 (NIES970_25040), prk_2 (NIES970_25560).

Reaction sequence 2:
Step 1: beta-D-Glucose 6-phosphate <=> D-Glucono-1,5-lactone 6-phosphate. beta-D-Glucose 6-phosphate + NADP+ <=> D-Glucono-1,5-lactone 6-phosphate + NADPH + H+ (R02736, EC 1.1.1.363, 1.1.1.49). Catalysed by glucose-6-phosphate 1-dehydrogenase: zwf (NIES970_16900). Alternatively: beta-D-Glucose 6-phosphate + NAD+ <=> D-Glucono-1,5-lactone 6-phosphate + NADH + H+ (R10907, EC 1.1.1.363). Catalysed by glucose-6-phosphate 1-dehydrogenase: zwf.
Step 2: D-Glucono-1,5-lactone 6-phosphate <=> 6-Phospho-D-gluconate. D-Glucono-1,5-lactone 6-phosphate + H2O <=> 6-Phospho-D-gluconate (R02035, EC 3.1.1.31). Catalysed by 6-phosphogluconolactonase: pgl (NIES970_11260).
Step 3: 6-Phospho-D-gluconate <=> D-Ribulose 5-phosphate. 6-Phospho-D-gluconate + NADP+ <=> D-Ribulose 5-phosphate + CO2 + NADPH + H+ (R01528, EC 1.1.1.44). Catalysed by 6-phosphogluconate dehydrogenase: gnd (NIES970_06340). Alternatively: 6-Phospho-D-gluconate + NAD+ <=> D-Ribulose 5-phosphate + CO2 + NADH + H+ (R10221, EC 1.1.1.343). Catalysed by 6-phosphogluconate dehydrogenase: gnd.
Step 4: D-Ribulose 5-phosphate <=> D-Xylulose 5-phosphate. Reaction R01529 (rpe), as in step 13 of reaction sequence 1.
Step 5: From the product of step 3: D-Ribulose 5-phosphate <=> D-Ribose 5-phosphate. Reaction R01056 (rpiA), as in step 12 of reaction sequence 1.
Step 6: D-Ribose 5-phosphate + D-Xylulose 5-phosphate <=> Sedoheptulose 7-phosphate + D-Glyceraldehyde 3-phosphate. Reaction R01641 (tkt), as in step 11 of reaction sequence 1.
Step 7: Sedoheptulose 7-phosphate + D-Glyceraldehyde 3-phosphate <=> D-Erythrose 4-phosphate + D-Fructose 6-phosphate. Reaction R08575 (tal, talC), as in step 9 of reaction sequence 1.
Step 8: D-Erythrose 4-phosphate + D-Xylulose 5-phosphate <=> D-Fructose 6-phosphate + D-Glyceraldehyde 3-phosphate. Reaction R01067 (tkt), as in step 7 of reaction sequence 1.
Step 9: D-Fructose 6-phosphate <=> alpha-D-Glucose 6-phosphate. alpha-D-Glucose 6-phosphate <=> D-Fructose 6-phosphate (R13199, EC 5.3.1.9). Catalysed by glucose-6-phosphate isomerase: pgi (NIES970_13370).
Step 10: alpha-D-Glucose 6-phosphate <=> beta-D-Glucose 6-phosphate (R02739, EC 5.1.3.15, 5.3.1.9). Catalysed by glucose-6-phosphate 1-epimerase: NIES970_10830; glucose-6-phosphate isomerase: pgi.

Reaction sequence 3:
Step 1: Sulfate <=> Adenylyl sulfate. ATP + Sulfate <=> Diphosphate + Adenylyl sulfate (R00529, EC 2.7.7.4). Catalysed by sulfate adenylyltransferase: sat (NIES970_14670).
Step 2: Adenylyl sulfate <=> 3'-Phosphoadenylyl sulfate. ATP + Adenylyl sulfate <=> ADP + 3'-Phosphoadenylyl sulfate (R00509, EC 2.7.1.25). Catalysed by adenylylsulfate kinase: cysC (NIES970_19640).
Step 3: 3'-Phosphoadenylyl sulfate <=> Sulfite. Thioredoxin + 3'-Phosphoadenylyl sulfate <=> Thioredoxin disulfide + Sulfite + Adenosine 3',5'-bisphosphate (R02021, EC 1.8.4.8). Catalysed by phosphoadenosine phosphosulfate reductase: cysH (NIES970_22410).
Step 4: Sulfite <=> Hydrogen sulfide. Hydrogen sulfide + 6 Oxidized ferredoxin + 3 H2O <=> Sulfite + 6 Reduced ferredoxin + 6 H+ (R00859, EC 1.8.7.1). Catalysed by sulfite reductase (ferredoxin): NIES970_05650.

Reaction sequence 4:
Step 1: Nitrate <=> Nitrite. Nitrite + H2O + 2 Oxidized ferredoxin <=> Nitrate + 2 Reduced ferredoxin (R00791, EC 1.7.7.2). Catalysed by ferredoxin-nitrate reductase: narB (NIES970_01270).
Step 2: Nitrite <=> Ammonia. Ammonia + 2 H2O + 6 Oxidized ferredoxin <=> Nitrite + 6 Reduced ferredoxin + 6 H+ (R00790, EC 1.7.7.1). Catalysed by ferredoxin-nitrite reductase: nirA (NIES970_18090).

Reaction sequence 5:
Step 1: Phosphoenolpyruvate + CO2 <=> Oxaloacetate. Orthophosphate + Oxaloacetate <=> H2O + Phosphoenolpyruvate + CO2 (R00345, EC 4.1.1.31). Catalysed by phosphoenolpyruvate carboxylase: ppc (NIES970_17120).
Step 2: Oxaloacetate <=> (S)-Malate. (S)-Malate + NAD+ <=> Oxaloacetate + NADH + H+ (R00342, EC 1.1.1.37). Catalysed by malate dehydrogenase: mdh (NIES970_15660).

Reaction sequence 6 (genes listed for only part of it):
Step 1: Acetyl-CoA <=> Pyruvate. 2 Reduced ferredoxin + Acetyl-CoA + CO2 + 2 H+ <=> 2 Oxidized ferredoxin + Pyruvate + CoA (R01196, EC 1.2.7.1). Catalysed by pyruvate-ferredoxin/flavodoxin oxidoreductase: nifJ (NIES970_15850). Alternatively: Pyruvate + CoA + Oxidized flavodoxin <=> Acetyl-CoA + CO2 + Reduced flavodoxin (R10866, EC 1.2.8.1). Catalysed by pyruvate-ferredoxin/flavodoxin oxidoreductase: nifJ.
Step 2: Pyruvate <=> Phosphoenolpyruvate. ATP + Pyruvate + H2O <=> AMP + Phosphoenolpyruvate + Orthophosphate (R00199, EC 2.7.9.2). Catalysed by pyruvate, water dikinase: ppsA (NIES970_03980), NIES970_09760.
Step 3: Phosphoenolpyruvate <=> Oxaloacetate. Reaction R00345 (ppc), as in step 1 of reaction sequence 5.
Step 4: Oxaloacetate <=> (S)-Malate. Reaction R00342 (mdh), as in step 2 of reaction sequence 5.
Step 5: (S)-Malate <=> Fumarate. Reaction R01082.
Step 6: Fumarate <=> Succinate. Quinone + Succinate <=> Hydroquinone + Fumarate (R02164, EC 1.3.5.1). Catalysed by succinate dehydrogenase flavoprotein subunit: frdA (NIES970_16640); succinate dehydrogenase iron-sulfur subunit: sdhB (NIES970_09090); succinate dehydrogenase cytochrome b subunit: hdrB (NIES970_11980).
Step 7: Succinate <=> Succinyl-CoA. ATP + Succinate + CoA <=> ADP + Orthophosphate + Succinyl-CoA (R00405, EC 6.2.1.5). Catalysed by succinyl-CoA synthetase alpha subunit: sucD (NIES970_11900); succinyl-CoA synthetase beta subunit: sucC (NIES970_11910).
Step 8: Succinyl-CoA <=> 2-Oxoglutarate. Reaction R01197.
Step 9: 2-Oxoglutarate <=> Isocitrate. Isocitrate + NADP+ <=> 2-Oxoglutarate + CO2 + NADPH + H+ (R00267, EC 1.1.1.42). Catalysed by isocitrate dehydrogenase: icd (NIES970_12010).
Step 10: Isocitrate <=> cis-Aconitate. Isocitrate <=> cis-Aconitate + H2O (R01900, EC 4.2.1.3). Catalysed by aconitate hydratase 2 / 2-methylisocitrate dehydratase: acnB (NIES970_16150).
Step 11: cis-Aconitate <=> Citrate. Citrate <=> cis-Aconitate + H2O (R01325, EC 4.2.1.3). Catalysed by aconitate hydratase 2 / 2-methylisocitrate dehydratase: acnB.
Step 12: Citrate <=> (3S)-Citryl-CoA. Reaction R01322.
Step 13: (3S)-Citryl-CoA <=> Oxaloacetate + Acetyl-CoA. Reaction R00354.

Reaction sequence 7 (genes listed for only part of it):
Step 1: Glycine <=> L-Serine. 5,10-Methylenetetrahydrofolate + Glycine + H2O <=> Tetrahydrofolate + L-Serine (R00945, EC 2.1.2.1). Catalysed by glycine hydroxymethyltransferase: glyA (NIES970_04630).
Step 2: L-Serine <=> Hydroxypyruvate. L-Serine + Glyoxylate <=> Hydroxypyruvate + Glycine (R00588, EC 2.6.1.45). Catalysed by alanine-glyoxylate transaminase / serine-glyoxylate transaminase / serine-pyruvate transaminase: NIES970_00700.
Step 3: Hydroxypyruvate <=> D-Glycerate. Reaction R01388.
Step 4: D-Glycerate <=> 2-Phospho-D-glycerate. Reaction R08572.
Step 5: 2-Phospho-D-glycerate <=> Phosphoenolpyruvate. 2-Phospho-D-glycerate <=> Phosphoenolpyruvate + H2O (R00658, EC 4.2.1.11). Catalysed by enolase 1/2/3: eno (NIES970_03690).
Step 6: Phosphoenolpyruvate <=> Oxaloacetate. Reaction R00345 (ppc), as in step 1 of reaction sequence 5.
Step 7: Oxaloacetate <=> (S)-Malate. Reaction R00342 (mdh), as in step 2 of reaction sequence 5.
Step 8: (S)-Malate <=> L-Malyl-CoA. Reaction R01256.
Step 9: L-Malyl-CoA <=> Glyoxylate. Reaction R00473.
Step 10: Glyoxylate <=> Glycine. Reaction R00588 (NIES970_00700), as in step 2 of reaction sequence 7.

Reaction sequence 8 (genes listed for only part of it):
Step 1: L-Aspartate <=> 4-Phospho-L-aspartate. ATP + L-Aspartate <=> ADP + 4-Phospho-L-aspartate (R00480, EC 2.7.2.4). Catalysed by aspartate kinase: lysC (NIES970_13900).
Step 2: 4-Phospho-L-aspartate <=> L-Aspartate 4-semialdehyde. L-Aspartate 4-semialdehyde + Orthophosphate + NADP+ <=> 4-Phospho-L-aspartate + NADPH + H+ (R02291, EC 1.2.1.11). Catalysed by aspartate-semialdehyde dehydrogenase: asd (NIES970_13980).
Step 3: L-Aspartate 4-semialdehyde <=> L-2,4-Diaminobutanoate. L-Glutamate + L-Aspartate 4-semialdehyde <=> 2-Oxoglutarate + L-2,4-Diaminobutanoate (R06977, EC 2.6.1.76). Catalysed by diaminobutyrate-2-oxoglutarate transaminase: NIES970_28130.
Step 4: L-2,4-Diaminobutanoate <=> N(gamma)-Acetyldiaminobutyrate. Reaction R06978.
Step 5: N(gamma)-Acetyldiaminobutyrate <=> Ectoine. Reaction R06979.

Further reactions:
Acetyl-CoA <=> Malonyl-CoA. ATP + Acetyl-CoA + HCO3- <=> ADP + Orthophosphate + Malonyl-CoA (R00742, EC 6.4.1.2). Catalysed by acetyl-CoA carboxylase, biotin carboxylase subunit: accC (NIES970_16140); acetyl-CoA carboxylase carboxyl transferase subunit alpha: accA (NIES970_06100); acetyl-CoA carboxylase carboxyl transferase subunit beta: accD (NIES970_26940); acetyl-CoA carboxylase biotin carboxyl carrier protein: accB (NIES970_26880).
Oxaloacetate + Acetyl-CoA <=> Citrate. Citrate + CoA <=> Acetyl-CoA + H2O + Oxaloacetate (R00351, EC 2.3.3.5). Catalysed by 2-methylcitrate synthase: NIES970_20150.
Isocitrate <=> Oxalosuccinate. Isocitrate + NADP+ <=> Oxalosuccinate + NADPH + H+ (R01899, EC 1.1.1.42). Catalysed by isocitrate dehydrogenase: icd.
Oxalosuccinate <=> 2-Oxoglutarate. Oxalosuccinate <=> 2-Oxoglutarate + CO2 (R00268, EC 1.1.1.42). Catalysed by isocitrate dehydrogenase: icd.
5-Oxopentanoate <=> Glutarate. 5-Oxopentanoate + NAD+ + H2O <=> Glutarate + NADH + H+ (R02401, EC 1.2.1.20). Catalysed by succinate-semialdehyde dehydrogenase / glutarate-semialdehyde dehydrogenase: NIES970_27140.
Acetate <=> Acetyl-CoA. ATP + Acetate + CoA <=> AMP + Diphosphate + Acetyl-CoA (R00235, EC 6.2.1.1). Catalysed by acetyl-CoA synthetase: acsA (NIES970_22890).
10-Formyltetrahydrofolate <=> 5,10-Methenyltetrahydrofolate. 5,10-Methenyltetrahydrofolate + H2O <=> 10-Formyltetrahydrofolate + H+ (R01655, EC 3.5.4.9). Catalysed by methylenetetrahydrofolate dehydrogenase (NADP+) / methenyltetrahydrofolate cyclohydrolase: folD (NIES970_11890).
5,10-Methenyltetrahydrofolate <=> 5,10-Methylenetetrahydrofolate. 5,10-Methylenetetrahydrofolate + NADP+ <=> 5,10-Methenyltetrahydrofolate + NADPH (R01220, EC 1.5.1.5). Catalysed by methylenetetrahydrofolate dehydrogenase (NADP+) / methenyltetrahydrofolate cyclohydrolase: folD.
5,10-Methylenetetrahydrofolate <=> 5-Methyltetrahydrofolate. 5-Methyltetrahydrofolate + NAD+ <=> 5,10-Methylenetetrahydrofolate + NADH + H+ (R07168, EC 1.5.1.54). Catalysed by methylenetetrahydrofolate reductase (NADH): metF (NIES970_26730).
5-Amino-6-(1-D-ribitylamino)uracil <=> 5-Amino-5-(4-hydroxybenzyl)-6-(D-ribitylimino)-5,6-dihydrouracil. 5-Amino-6-(1-D-ribitylamino)uracil + L-Tyrosine + S-Adenosyl-L-methionine <=> 5-Amino-5-(4-hydroxybenzyl)-6-(D-ribitylimino)-5,6-dihydrouracil + Iminoglycine + L-Methionine + 5'-Deoxyadenosine (R12161, EC 2.5.1.147). Catalysed by 5-amino-6-(D-ribitylamino)uracil---L-tyrosine 4-hydroxyphenyl transferase: NIES970_22200.
5-Amino-5-(4-hydroxybenzyl)-6-(D-ribitylimino)-5,6-dihydrouracil <=> 7,8-Didemethyl-8-hydroxy-5-deazariboflavin. 5-Amino-5-(4-hydroxybenzyl)-6-(D-ribitylimino)-5,6-dihydrouracil + S-Adenosyl-L-methionine <=> 7,8-Didemethyl-8-hydroxy-5-deazariboflavin + Ammonia + L-Methionine + 5'-Deoxyadenosine (R12162, EC 4.3.1.32). Catalysed by 7,8-didemethyl-8-hydroxy-5-deazariboflavin synthase: NIES970_17150.
(2R)-O-Phospho-3-sulfolactate <=> (2R)-3-Sulfolactate. (2R)-O-Phospho-3-sulfolactate + H2O <=> (2R)-3-Sulfolactate + Orthophosphate (R05789, EC 3.1.3.71). Catalysed by 2-phosphosulfolactate phosphatase: comB (NIES970_20890).
(2R)-3-Sulfolactate <=> 3-Sulfopyruvate. (2R)-3-Sulfolactate + NAD+ <=> 3-Sulfopyruvate + NADH + H+ (R07136, EC 1.1.1.37). Catalysed by malate dehydrogenase: mdh.
2-Dehydro-3-deoxy-6-phospho-D-gluconate <=> Pyruvate + D-Glyceraldehyde 3-phosphate. 2-Dehydro-3-deoxy-6-phospho-D-gluconate <=> D-Glyceraldehyde 3-phosphate + Pyruvate (R05605, EC 4.1.2.14). Catalysed by 2-dehydro-3-deoxyphosphogluconate aldolase / (4S)-4-hydroxy-2-oxoglutarate aldolase: eda (NIES970_01940).
D-Fructose 6-phosphate <=> D-Fructose 1,6-bisphosphate. ATP + D-Fructose 6-phosphate <=> ADP + D-Fructose 1,6-bisphosphate (R00756, EC 2.7.1.11). Catalysed by ATP-dependent phosphofructokinase / diphosphate-dependent phosphofructokinase: pfkA (NIES970_02110).
(Z)-But-2-ene-1,2,3-tricarboxylate <=> (2S,3R)-3-Hydroxybutane-1,2,3-tricarboxylate. (2S,3R)-3-Hydroxybutane-1,2,3-tricarboxylate <=> (Z)-But-2-ene-1,2,3-tricarboxylate + H2O (R04425, EC 4.2.1.99). Catalysed by aconitate hydratase 2 / 2-methylisocitrate dehydratase: acnB.
Glycolate <=> Glyoxylate. Glycolate + Oxygen <=> Glyoxylate + Hydrogen peroxide (R00475, EC 1.1.3.15). Catalysed by glycolate dehydrogenase FAD-linked subunit: glcD (NIES970_25550); glycolate dehydrogenase FAD-binding subunit: glcE (NIES970_08820); glycolate dehydrogenase iron-sulfur subunit: NIES970_19590.
Glycolate <=> Glyoxylate. Glycolate + Acceptor <=> Glyoxylate + Reduced acceptor (R00476, EC 1.1.99.14). Catalysed by glycolate dehydrogenase FAD-linked subunit: glcD; glycolate dehydrogenase FAD-binding subunit: glcE; glycolate dehydrogenase iron-sulfur subunit: NIES970_19590.
Pyruvate <=> Phosphoenolpyruvate. ATP + Pyruvate <=> ADP + Phosphoenolpyruvate (R00200, EC 2.7.1.40). Catalysed by pyruvate kinase: pyk (NIES970_17340).
Pyruvate <=> Acetyl-CoA. Pyruvate + CoA + NAD+ <=> Acetyl-CoA + CO2 + NADH + H+ (R00209, EC 1.2.1.104). Catalysed by pyruvate dehydrogenase E1 component subunit alpha: NIES970_12460; pyruvate dehydrogenase E1 component subunit beta: pdhB (NIES970_12720); dihydrolipoyl dehydrogenase: ipdA (NIES970_08950); pyruvate dehydrogenase E2 component (dihydrolipoyllysine-residue acetyltransferase): NIES970_00860.
Succinate semialdehyde <=> Succinate. Succinate semialdehyde + NAD+ + H2O <=> Succinate + NADH + H+ (R00713, EC 1.2.1.16). Catalysed by succinate-semialdehyde dehydrogenase / glutarate-semialdehyde dehydrogenase: NIES970_27140.
Succinate semialdehyde <=> Succinate. Succinate semialdehyde + NADP+ + H2O <=> Succinate + NADPH + H+ (R00714, EC 1.2.1.16, 1.2.1.79). Catalysed by succinate-semialdehyde dehydrogenase / glutarate-semialdehyde dehydrogenase: NIES970_27140.
L-Glutamate <=> L-Glutamine. 2 L-Glutamate + 2 Oxidized ferredoxin <=> L-Glutamine + 2-Oxoglutarate + 2 Reduced ferredoxin + 2 H+ (R00021, EC 1.4.7.1). Catalysed by glutamate synthase (ferredoxin): gltS (NIES970_24740).
2-Oxoglutarate <=> Succinyl-CoA. 2-Oxoglutarate + CoA + NAD+ <=> Succinyl-CoA + CO2 + NADH + H+ (R08549, EC 1.2.1.105). Catalysed by dihydrolipoyl dehydrogenase: ipdA.
L-Glutamate <=> L-Glutamyl-tRNA(Glu). tRNA(Glu) + L-Glutamate + ATP <=> L-Glutamyl-tRNA(Glu) + Diphosphate + AMP (R05578, EC 6.1.1.17). Catalysed by glutamyl-tRNA synthetase: gltX (NIES970_15380).
L-Glutamyl-tRNA(Glu) <=> (S)-4-Amino-5-oxopentanoate. L-Glutamyl-tRNA(Glu) + NADPH + H+ <=> (S)-4-Amino-5-oxopentanoate + tRNA(Glu) + NADP+ (R04109, EC 1.2.1.70). Catalysed by glutamyl-tRNA reductase: hemA (NIES970_01150).
(S)-4-Amino-5-oxopentanoate <=> 5-Aminolevulinate. 5-Aminolevulinate <=> (S)-4-Amino-5-oxopentanoate (R02272, EC 5.4.3.8). Catalysed by glutamate-1-semialdehyde 2,1-aminomutase: hemL (NIES970_23450).
5-Aminolevulinate <=> Porphobilinogen. 2 5-Aminolevulinate <=> Porphobilinogen + 2 H2O (R00036, EC 4.2.1.24). Catalysed by porphobilinogen synthase: hemB (NIES970_04820), hemB-II (NIES970_28140).
Porphobilinogen <=> Hydroxymethylbilane. 4 Porphobilinogen + H2O <=> Hydroxymethylbilane + 4 Ammonia (R00084, EC 2.5.1.61). Catalysed by hydroxymethylbilane synthase: hemC (NIES970_25460).
Hydroxymethylbilane <=> Uroporphyrinogen III. Hydroxymethylbilane <=> Uroporphyrinogen III + H2O (R03165, EC 4.2.1.75). Catalysed by uroporphyrinogen III methyltransferase / synthase: cysG_hemD (NIES970_12820).
Uroporphyrinogen III <=> Precorrin 2. 2 S-Adenosyl-L-methionine + Uroporphyrinogen III <=> 2 S-Adenosyl-L-homocysteine + Precorrin 2 (R03194, EC 2.1.1.107). Catalysed by uroporphyrin-III C-methyltransferase: cobA (NIES970_27120); uroporphyrinogen III methyltransferase / synthase: cysG_hemD.
3-Phospho-D-glycerate <=> 3-Phosphonooxypyruvate. 3-Phospho-D-glycerate + NAD+ <=> 3-Phosphonooxypyruvate + NADH + H+ (R01513, EC 1.1.1.95). Catalysed by D-3-phosphoglycerate dehydrogenase / 2-oxoglutarate reductase: serA (NIES970_10970).
D-Fructose 6-phosphate <=> D-Fructose 1,6-bisphosphate. Diphosphate + D-Fructose 6-phosphate <=> Orthophosphate + D-Fructose 1,6-bisphosphate (R00764, EC 2.7.1.90). Catalysed by ATP-dependent phosphofructokinase / diphosphate-dependent phosphofructokinase: pfkA.
D-Ribose 5-phosphate <=> 5-Phospho-alpha-D-ribose 1-diphosphate. ATP + D-Ribose 5-phosphate <=> AMP + 5-Phospho-alpha-D-ribose 1-diphosphate (R01049, EC 2.7.6.1). Catalysed by ribose-phosphate pyrophosphokinase: prs (NIES970_04210).
L-Serine <=> O-Acetyl-L-serine. L-Serine + Acetyl-CoA <=> O-Acetyl-L-serine + CoA (R00586, EC 2.3.1.30). Catalysed by serine O-acetyltransferase: cysE (NIES970_16770).
Hydrogen sulfide + O-Acetyl-L-serine <=> Acetate + L-Cysteine. O-Acetyl-L-serine + Hydrogen sulfide <=> L-Cysteine + Acetate (R00897, EC 2.5.1.47). Catalysed by cysteine synthase: cysK (NIES970_06580), cysM (NIES970_13590).
L-Serine <=> 5,10-Methylenetetrahydromethanopterin. L-Serine + 5,6,7,8-Tetrahydromethanopterin <=> 5,10-Methylenetetrahydromethanopterin + Glycine + H2O (R09099, EC 2.1.2.1). Catalysed by glycine hydroxymethyltransferase: glyA.
2-Phospho-D-glycerate <=> 3-Phospho-D-glycerate (R01518, EC 5.4.2.12). Catalysed by 2,3-bisphosphoglycerate-independent phosphoglycerate mutase: gpm (NIES970_23670).
alpha-D-Glucose 6-phosphate <=> beta-D-Fructose 6-phosphate (R02740, EC 5.3.1.9). Catalysed by glucose-6-phosphate isomerase: pgi.
4-Hydroxybenzoate <=> Phenol. 4-Hydroxybenzoate <=> Phenol + CO2 (R01238, EC 4.1.1.61). Catalysed by flavin prenyltransferase: ubiX (NIES970_17090).
S-(Hydroxymethyl)glutathione <=> S-Formylglutathione. S-(Hydroxymethyl)glutathione + NAD+ <=> S-Formylglutathione + NADH + H+ (R06983, EC 1.1.1.284). Catalysed by S-(hydroxymethyl)glutathione dehydrogenase / alcohol dehydrogenase: NIES970_11730.
S-Formylglutathione <=> Formate. S-Formylglutathione + H2O <=> Formate + Glutathione (R00527, EC 3.1.2.12). Catalysed by S-formylglutathione hydrolase: NIES970_11740.
L-Aspartate 4-semialdehyde <=> (2S,4S)-4-Hydroxy-2,3,4,5-tetrahydrodipicolinate. L-Aspartate 4-semialdehyde + Pyruvate <=> (2S,4S)-4-Hydroxy-2,3,4,5-tetrahydrodipicolinate + H2O (R10147, EC 4.3.3.7). Catalysed by 4-hydroxy-tetrahydrodipicolinate synthase: dapA (NIES970_13970).
L-2,4-Diaminobutanoate <=> 1,3-Diaminopropane. L-2,4-Diaminobutanoate <=> 1,3-Diaminopropane + CO2 (R07650, EC 4.1.1.86). Catalysed by L-2,4-diaminobutyrate decarboxylase: NIES970_28120.
Urea <=> HCO3- + Ammonia. Urea + 2 H2O <=> HCO3- + 2 Ammonia (R13420, EC 3.5.1.5). Catalysed by urease subunit alpha: ureC (NIES970_00420); urease subunit beta: ureB (NIES970_06060); urease subunit gamma: ureA (NIES970_01330).
Ammonia <=> L-Glutamine. ATP + L-Glutamate + Ammonia <=> ADP + Orthophosphate + L-Glutamine (R00253, EC 6.3.1.2). Catalysed by glutamine synthetase: glnN (NIES970_06570), glnA (NIES970_25270).
Sulfate <=> Adenylyl sulfate. ADP + Sulfate <=> Orthophosphate + Adenylyl sulfate (R00530, EC 2.7.7.5). Catalysed by sulfate adenylyltransferase (ADP) / ATP adenylyltransferase: apa2 (NIES970_21180).
3'-Phosphoadenylyl sulfate <=> Adenylyl sulfate. 3'-Phosphoadenylyl sulfate + H2O <=> Adenylyl sulfate + Orthophosphate (R00508, EC 3.1.3.7). Catalysed by 3'(2'), 5'-bisphosphate nucleotidase: NIES970_26690.
Thiosulfate <=> Sulfite. Thiosulfate + Cyanide ion <=> Sulfite + Thiocyanate (R01931, EC 2.8.1.1). Catalysed by thiosulfate/3-mercaptopyruvate sulfurtransferase: NIES970_01480.
UDP-glucose <=> UDP-glucuronate. UDP-glucose + H2O + 2 NAD+ <=> UDP-glucuronate + 2 NADH + 2 H+ (R00286, EC 1.1.1.22). Catalysed by UDPglucose 6-dehydrogenase: NIES970_23710.
(R)-Lactate <=> Pyruvate. (R)-Lactate + NAD+ <=> Pyruvate + NADH + H+ (R00704, EC 1.1.1.28). Catalysed by D-lactate dehydrogenase: ldhA (NIES970_27860).
Ethanol <=> Acetaldehyde. Ethanol + NADP+ <=> Acetaldehyde + NADPH + H+ (R00746, EC 1.1.1.2). Catalysed by alcohol/geraniol dehydrogenase (NADP+): NIES970_24450.
Ethanol <=> Acetaldehyde. Ethanol + NAD+ <=> Acetaldehyde + NADH + H+ (R00754, EC 1.1.1.1). Catalysed by S-(hydroxymethyl)glutathione dehydrogenase / alcohol dehydrogenase: NIES970_11730.
D-Fructose 1-phosphate <=> Glycerone phosphate. D-Fructose 1-phosphate <=> Glycerone phosphate + D-Glyceraldehyde (R02568, EC 4.1.2.13). Catalysed by fructose-bisphosphate aldolase, class II: fba; fructose-bisphosphate aldolase, class I: fbaB_2.
beta-D-Glucose <=> beta-D-Glucose 6-phosphate. ATP + beta-D-Glucose <=> ADP + beta-D-Glucose 6-phosphate (R01600, EC 2.7.1.2). Catalysed by glucokinase: glk (NIES970_06070).
alpha-D-Glucose <=> alpha-D-Glucose 6-phosphate. ATP + alpha-D-Glucose <=> ADP + alpha-D-Glucose 6-phosphate (R01786, EC 2.7.1.2). Catalysed by glucokinase: glk.
Pyridoxine <=> Pyridoxal. Pyridoxine + NADP+ <=> Pyridoxal + NADPH + H+ (R01708, EC 1.1.1.65). Catalysed by pyridoxine 4-dehydrogenase: NIES970_07300.
Pyridoxamine <=> Pyridoxal. Pyridoxamine + H2O + Oxygen <=> Pyridoxal + Ammonia + Hydrogen peroxide (R01710, EC 1.4.3.5). Catalysed by pyridoxamine 5'-phosphate oxidase: pdxH (NIES970_02330), NIES970_15110.
Pyridoxine <=> Pyridoxal. Pyridoxine + Oxygen <=> Pyridoxal + Hydrogen peroxide (R01711, EC 1.4.3.5). Catalysed by pyridoxamine 5'-phosphate oxidase: pdxH, NIES970_15110.
L-Homoserine <=> O-Phospho-L-homoserine. ATP + L-Homoserine <=> ADP + O-Phospho-L-homoserine (R01771, EC 2.7.1.39). Catalysed by homoserine kinase: thrB (NIES970_03510).
O-Phospho-L-homoserine <=> L-Threonine. O-Phospho-L-homoserine + H2O <=> L-Threonine + Orthophosphate (R01466, EC 4.2.3.1). Catalysed by threonine synthase: thrC-II (NIES970_09710), thrC (NIES970_15460).
L-Homoserine <=> L-Aspartate 4-semialdehyde. L-Homoserine + NAD+ <=> L-Aspartate 4-semialdehyde + NADH + H+ (R01773, EC 1.1.1.3). Catalysed by homoserine dehydrogenase: hom (NIES970_16100).
L-Homoserine <=> L-Aspartate 4-semialdehyde. L-Homoserine + NADP+ <=> L-Aspartate 4-semialdehyde + NADPH + H+ (R01775, EC 1.1.1.3). Catalysed by homoserine dehydrogenase: hom.
LL-2,6-Diaminoheptanedioate <=> meso-2,6-Diaminoheptanedioate (R02735, EC 5.1.1.7). Catalysed by diaminopimelate epimerase: dapF (NIES970_16730).
meso-2,6-Diaminoheptanedioate <=> L-Lysine. meso-2,6-Diaminoheptanedioate <=> L-Lysine + CO2 (R00451, EC 4.1.1.20). Catalysed by diaminopimelate decarboxylase: lysA (NIES970_00980).
Geraniol <=> Geranial. Geraniol + NADP+ <=> Geranial + NADPH + H+ (R03581, EC 1.1.1.183). Catalysed by alcohol/geraniol dehydrogenase (NADP+): NIES970_24450.
2,3,4,5-Tetrahydrodipicolinate <=> (2S,4S)-4-Hydroxy-2,3,4,5-tetrahydrodipicolinate. 2,3,4,5-Tetrahydrodipicolinate + NAD+ + H2O <=> (2S,4S)-4-Hydroxy-2,3,4,5-tetrahydrodipicolinate + NADH + H+ (R04198, EC 1.17.1.8). Catalysed by 4-hydroxy-tetrahydrodipicolinate reductase: dapB (NIES970_11850).
2,3,4,5-Tetrahydrodipicolinate <=> (2S,4S)-4-Hydroxy-2,3,4,5-tetrahydrodipicolinate. 2,3,4,5-Tetrahydrodipicolinate + NADP+ + H2O <=> (2S,4S)-4-Hydroxy-2,3,4,5-tetrahydrodipicolinate + NADPH + H+ (R04199, EC 1.17.1.8). Catalysed by 4-hydroxy-tetrahydrodipicolinate reductase: dapB.
Protoanemonin <=> cis-Acetylacrylate. Protoanemonin + H2O <=> cis-Acetylacrylate (R05510, EC 3.1.1.45). Catalysed by carboxymethylenebutenolidase: NIES970_23800.
N-Succinyl-LL-2,6-diaminoheptanedioate <=> N-Succinyl-2-L-amino-6-oxoheptanedioate. N-Succinyl-LL-2,6-diaminoheptanedioate + 2-Oxoglutarate <=> N-Succinyl-2-L-amino-6-oxoheptanedioate + L-Glutamate (R04475, EC 2.6.1.17). Catalysed by acetylornithine/N-succinyldiaminopimelate aminotransferase: argD (NIES970_03840).
cis-4-Carboxymethylenebut-2-en-4-olide <=> 2-Maleylacetate. cis-4-Carboxymethylenebut-2-en-4-olide + H2O <=> 2-Maleylacetate (R03893, EC 3.1.1.45). Catalysed by carboxymethylenebutenolidase: NIES970_23800.
trans-3-Chloro-2-propene-1-ol <=> trans-3-Chloroallyl aldehyde. trans-3-Chloro-2-propene-1-ol + NAD+ <=> trans-3-Chloroallyl aldehyde + NADH + H+ (R05233, EC 1.1.1.1). Catalysed by S-(hydroxymethyl)glutathione dehydrogenase / alcohol dehydrogenase: NIES970_11730.
cis-3-Chloro-2-propene-1-ol <=> cis-3-Chloroallyl aldehyde. cis-3-Chloro-2-propene-1-ol + NAD+ <=> cis-3-Chloroallyl aldehyde + NADH + H+ (R05234, EC 1.1.1.1). Catalysed by S-(hydroxymethyl)glutathione dehydrogenase / alcohol dehydrogenase: NIES970_11730.
cis-2-Chloro-4-carboxymethylenebut-2-en-1,4-olide <=> 2-Chloromaleylacetate. cis-2-Chloro-4-carboxymethylenebut-2-en-1,4-olide + H2O <=> 2-Chloromaleylacetate (R05511, EC 3.1.1.45). Catalysed by carboxymethylenebutenolidase: NIES970_23800.
trans-4-Carboxymethylenebut-2-en-4-olide <=> 2-Maleylacetate. trans-4-Carboxymethylenebut-2-en-4-olide + H2O <=> 2-Maleylacetate (R06838, EC 3.1.1.45). Catalysed by carboxymethylenebutenolidase: NIES970_23800.
2,5-Dichloro-carboxymethylenebut-2-en-4-olide <=> 2,5-Dichloro-4-oxohex-2-enedioate. 2,5-Dichloro-carboxymethylenebut-2-en-4-olide + H2O <=> 2,5-Dichloro-4-oxohex-2-enedioate (R06835, EC 3.1.1.45). Catalysed by carboxymethylenebutenolidase: NIES970_23800.
1-Hydroxymethylnaphthalene <=> 1-Naphthaldehyde. 1-Hydroxymethylnaphthalene + NAD+ <=> 1-Naphthaldehyde + NADH + H+ (R06917, EC 1.1.1.1). Catalysed by S-(hydroxymethyl)glutathione dehydrogenase / alcohol dehydrogenase: NIES970_11730.
(2-Naphthyl)methanol <=> 2-Naphthaldehyde. (2-Naphthyl)methanol + NAD+ <=> 2-Naphthaldehyde + NADH + H+ (R06927, EC 1.1.1.1). Catalysed by S-(hydroxymethyl)glutathione dehydrogenase / alcohol dehydrogenase: NIES970_11730.
Phenylacetonitrile <=> Phenylacetic acid. Phenylacetonitrile + 2 H2O <=> Phenylacetic acid + Ammonia (R07855, EC 3.5.5.1). Catalysed by nitrilase: NIES970_28770.
Benzonitrile <=> Benzoate. Benzonitrile + 2 H2O <=> Benzoate + Ammonia (R05591, EC 3.5.5.1). Catalysed by nitrilase: NIES970_28770.
Nerol <=> cis-Citral. Nerol + NADP+ <=> cis-Citral + NADPH + H+ (R08083, EC 1.1.1.183). Catalysed by alcohol/geraniol dehydrogenase (NADP+): NIES970_24450.
5-Fluoromuconolactone <=> 2-Maleylacetate. 5-Fluoromuconolactone + H2O <=> 2-Maleylacetate + Hydrofluoric acid (R08120, EC 3.1.1.45). Catalysed by carboxymethylenebutenolidase: NIES970_23800.
4-Fluoromuconolactone <=> 2-Maleylacetate. 4-Fluoromuconolactone + H2O <=> 2-Maleylacetate + Hydrofluoric acid (R08121, EC 3.1.1.45). Catalysed by carboxymethylenebutenolidase: NIES970_23800.
2,3,5-Trichlorodienelactone <=> 2,3,5-Trichloromaleylacetate. 2,3,5-Trichlorodienelactone + H2O <=> 2,3,5-Trichloromaleylacetate (R09136, EC 3.1.1.45). Catalysed by carboxymethylenebutenolidase: NIES970_23800.
3-Chloro-2-methyldienelactone <=> 3-Chloro-2-methylmaleylacetate. 3-Chloro-2-methyldienelactone + H2O <=> 3-Chloro-2-methylmaleylacetate (R09220, EC 3.1.1.45). Catalysed by carboxymethylenebutenolidase: NIES970_23800.
2-Chloro-5-methyl-cis-dienelactone <=> 2-Chloro-5-methylmaleylacetate. 2-Chloro-5-methyl-cis-dienelactone + H2O <=> 2-Chloro-5-methylmaleylacetate (R09222, EC 3.1.1.45). Catalysed by carboxymethylenebutenolidase: NIES970_23800.

The pathway described above: Microbial metabolism in diverse environments - Synechococcus sp. NIES-970
KEGG pathway synn01120
Class: Pathway map

Modules complete in this genome:
Pentose phosphate pathway (Pentose phosphate cycle) (M00004)
Pentose phosphate pathway, oxidative phase, glucose-6P => ribulose-5P (M00006)
Pentose phosphate pathway, non-oxidative phase, fructose-6P => ribose-5P (M00007)
Assimilatory sulfate reduction, sulfate => H2S (M00176)
Assimilatory nitrate reduction, nitrate => ammonia (M00531)
CAM (Crassulacean acid metabolism), dark (M00168)
Reductive pentose phosphate cycle (Calvin cycle) (M00165)

Related pathways:
Glycolysis / Gluconeogenesis; Citrate cycle (TCA cycle); Pentose phosphate pathway; Fructose and mannose metabolism; Purine metabolism; Glycine, serine and threonine metabolism; Lysine biosynthesis; Lysine degradation; Tyrosine metabolism; Phenylalanine metabolism; Chlorocyclohexane and chlorobenzene degradation; Fluorobenzoate degradation; Inositol phosphate metabolism; Pyruvate metabolism; Toluene degradation; Chloroalkane and chloroalkene degradation; Naphthalene degradation; Aminobenzoate degradation; Glyoxylate and dicarboxylate metabolism; Nitrotoluene degradation; Methane metabolism; Carbon fixation by Calvin cycle; Other carbon fixation pathways; Vitamin B6 metabolism; Nicotinate and nicotinamide metabolism; Pinene, camphor and geraniol degradation; Nitrogen metabolism; Sulfur metabolism
